16bestgem Phaeodactylum tricornutum: beta-(1,4)-mannan degradation
Organism: Phaeodactylum tricornutum
3 reactions and 5 genes.

- a β-(1,4)-D-mannan + H2O => 2 a β-(1,4)-mannan oligosaccharide in the cytosol. 1,4-beta-D-mannan mannanohydrolase, encoded by PHATRDRAFT_13921.
- α-D-mannose 1-phosphate <=> D-mannopyranose 6-phosphate in the cytosol. phosphomannose mutase, encoded by (PHATRDRAFT_48819) or (PHATRDRAFT_28882).
- D-mannopyranose 6-phosphate <=> β-D-fructofuranose 6-phosphate in the cytosol. mannose-6-phosphate isomerase, type, encoded by (PHATRDRAFT_44264) or (PHATRDRAFT_50118).